glycolysis II (from fructose 6-phosphate) in Coprobacillus cateniformis
Subsystem of Generated by homology with MetaCyc database (JunGeng/Microbiota-D3), a genome-scale metabolic model of Coprobacillus cateniformis. It holds 8 reactions and 9 genes.

1. 6-phosphofructokinase;6-phosphofructose kinase (6PFRUCTPHOS-RXN), EC 2.7.1.11
   ATP + beta-D-fructofuranose 6-phosphate → ADP + beta-D-fructose 1,6-bisphosphate + H+  (system)
   Genes: pfkA or WP_117768884.1

2. fructose-bisphosphate aldolase;fructose-1,6-bisphosphate aldolase;D-fructose-1,6-bisphosphate D-glyceraldehyde-3-phosphate-lyase (glycerone-phosphate-forming);fructose bisphosphate aldolase;D-fructose 1,6-bisphosphate aldolase (F16ALDOLASE-RXN), EC 4.1.2.13
   beta-D-fructose 1,6-bisphosphate ⇌ glycerone phosphate + D-glyceraldehyde 3-phosphate  (system)
   Genes: fba

3. triose phosphate isomerase;D-glyceraldehyde-3-phosphate aldose-ketose-isomerase;triosephosphate isomerase;triose-phosphate isomerase (TRIOSEPISOMERIZATION-RXN), EC 5.3.1.1
   D-glyceraldehyde 3-phosphate ⇌ glycerone phosphate  (system)
   Genes: tpiA

4. glyceraldehyde-3-phosphate dehydrogenase;NAD-dependent glyceraldehyde-3-phosphate dehydrogenase;NAD+-dependent glyceraldehyde-3-phosphate dehydrogenase;glyceraldehyde 3-phosphate dehydrogenase (GAPOXNPHOSPHN-RXN), EC 1.2.1.12
   D-glyceraldehyde 3-phosphate + NAD+ + phosphate ⇌ 3-phospho-D-glyceroyl-phosphate + NADH + H+  (system)
   Genes: gap

5. phosphoglycerate kinase;3-phosphoglycerate kinase (PHOSGLYPHOS-RXN), EC 2.7.2.3
   ATP + 3-phospho-D-glycerate ⇌ ADP + 3-phospho-D-glyceroyl-phosphate  (system)
   Genes: HMPREF0273_RS0113130

6. 2,3-bisphosphoglycerate-independent phosphoglycerate mutase;2,3-bisphosphoglycerate-dependent phosphoglycerate mutase;cofactor-independent phosphoglycerate mutase (3PGAREARR-RXN), EC 5.4.2.12
   2-phospho-D-glycerate ⇌ 3-phospho-D-glycerate  (system)
   Genes: gpmI

7. enolase;phosphoglycerate enolase;phosphopyruvate hydratase (2PGADEHYDRAT-RXN), EC 4.2.1.11
   2-phospho-D-glycerate ⇌ phosphoenolpyruvate + H2O  (system)
   Genes: eno or eno

8. pyruvate kinase (PEPDEPHOS-RXN), EC 2.7.1.40
   ADP + phosphoenolpyruvate + H+ → ATP + pyruvate  (system)
   Genes: pyk